One subsystem of Sbicolor_v3.1.1_model (samseaver/Biochem_Informed_Mechanistic_Gradient_Opt), a genome-scale metabolic model of an organism or community that the file does not name: 15 reactions and 11 genes.
The model file names no subsystems; reactions are grouped by the subsystem or pathway that their identifiers have in BiGG, VMH, KEGG or MetaCyc, so a group may be only a fragment of its pathway.

reaction | equation | compartment | EC | gene rule | PMID
isopentenyl-diphosphate:NAD(P)+ oxidoreductase | NADPH + H+ + 1-Hydroxy-2-methyl-2-butenyl 4-diphosphate -> H2O + NADP + Isopentenyldiphosphate | stroma | 1.17.1.2 | Sobic.001G102500 | -
Isopentenyl-diphosphate delta3-delta2-isomerase | Isopentenyldiphosphate -> DMAPP | stroma | 5.3.3.2 | Sobic.002G330500 | -
Dimethylallyl-diphosphate:isopentenyl-diphosphate | Isopentenyldiphosphate + DMAPP -> PPi + H+ + Geranyldiphosphate | stroma | 2.5.1.1 | Sobic.010G229400 or Sobic.007G070000 | -
Isopentenyl-diphosphate delta3-delta2-isomerase | DMAPP -> Isopentenyldiphosphate | stroma | 5.3.3.2 | Sobic.002G330500 | -
trans,trans-Farnesyl-diphosphate:isopentenyl-diphosphate | Isopentenyldiphosphate + Farnesyldiphosphate -> PPi + H+ + Geranylgeranyl diphosphate | stroma | 2.5.1.29 | Sobic.008G088821 or Sobic.009G246400 or Sobic.010G229400 or Sobic.007G070000 or Sobic.004G287300 | -
1-hydroxy-2-methyl-2-(E)-butenyl 4-diphosphate reductase (dmpp) | NADH + H+ + 1-Hydroxy-2-methyl-2-butenyl 4-diphosphate -> H2O + NAD + DMAPP | stroma | 1.17.1.2 | Sobic.001G102500 | -
1-hydroxy-2-methyl-2-(E)-butenyl 4-diphosphate reductase (ipdp) | NADH + H+ + 1-Hydroxy-2-methyl-2-butenyl 4-diphosphate -> H2O + NAD + Isopentenyldiphosphate | stroma | 1.17.1.2 | Sobic.001G102500 | -
dimethyallyl diphosphate:NADP+ oxidoreductase | NADPH + H+ + 1-Hydroxy-2-methyl-2-butenyl 4-diphosphate -> H2O + NADP + DMAPP | stroma | 1.17.1.2 | - | -
CTP: 2-C-Methyl-D-erythritol 4-phosphate cytidylyltransferase | CTP + 2-C-methyl-D-erythritol4-phosphate -> PPi + 4--cytidine5-diphospho-2-C-methyl-D-erythritol | stroma | 2.7.7.60 | Sobic.003G381900 | -
ATP: 4-(Cytidine 5'-diphospho)-2-C-methyl-D-erythritol | ATP + 4--cytidine5-diphospho-2-C-methyl-D-erythritol -> ADP + H+ + 2-phospho-4--cytidine5-diphospho-2-C-methyl-D-erythritol | stroma | 2.7.1.148 | Sobic.003G327200 | -
2-Phospho-4-(cytidine 5'-diphospho)-2-C-methyl-D-erythritol | 2-phospho-4--cytidine5-diphospho-2-C-methyl-D-erythritol -> CMP + 2-C-methyl-D-erythritol2-4-cyclodiphosphate | stroma | 4.6.1.12 | Sobic.004G281900 | -
ATP: 4-(Cytidine 5'-diphospho)-2-C-methyl-D-erythritol | ADP + H+ + 2-phospho-4--cytidine5-diphospho-2-C-methyl-D-erythritol -> ATP + 4--cytidine5-diphospho-2-C-methyl-D-erythritol | stroma | 2.7.1.148 | Sobic.003G327200 | -
CTP: 2-C-Methyl-D-erythritol 4-phosphate cytidylyltransferase | PPi + 4--cytidine5-diphospho-2-C-methyl-D-erythritol -> CTP + 2-C-methyl-D-erythritol4-phosphate | stroma | 2.7.7.60 | Sobic.003G381900 | -
1-Deoxy-D-xylulose-5-phosphate isomeroreductase | NADP + 2-C-methyl-D-erythritol4-phosphate -> NADPH + H+ + 1-deoxy-D-xylulose5-phosphate | stroma | 1.1.1.267 | Sobic.003G103300 | -
1-Deoxy-D-xylulose-5-phosphate isomeroreductase | NADPH + H+ + 1-deoxy-D-xylulose5-phosphate -> NADP + 2-C-methyl-D-erythritol4-phosphate | stroma | 1.1.1.267 | Sobic.003G103300 | -

Subsystem: Terpenoid backbone biosynthesis